One subsystem of AGORA2 Escherichia coli PA32, a genome-scale metabolic model of Escherichia coli PA32, version 2.01: 15 reactions and 11 genes.

reaction | equation | compartment | EC | gene rule | PMID
4-hydroxy-tetrahydrodipicolinate synthase | L-Aspartate 4-semialdehyde + Pyruvate <=> 4-hydroxy-tetrahydrodipicolinate + H2O + H+ | cytosol | - | 1005503.3.3242.peg | -
4-hydroxy-tetrahydrodipicolinate reductase | 4-hydroxy-tetrahydrodipicolinate + H+ + NADH <=> H2O + NAD+ + 2,3,4,5-Tetrahydrodipicolinate | cytosol | - | 1005503.3.189.peg | -
tetrahydrodipicolinate succinylase | H2O + Succinyl-CoA + 2,3,4,5-Tetrahydrodipicolinate => CoA + N-Succinyl-2-L-amino-6-oxoheptanedioate | cytosol | 2.3.1.117 | 1005503.3.324.peg | -
succinyldiaminopimelate transaminase | 2-Oxoglutarate + N-Succinyl-LL-2,6-diaminoheptanedioate <=> L-glutamate + N-Succinyl-2-L-amino-6-oxoheptanedioate | cytosol | 2.6.1.17 | 1005503.3.4112_8.peg | -
5-aminopentanoate:2-oxoglutarate aminotransferase | 5-Aminopentanoate + 2-Oxoglutarate <=> L-glutamate + 5-Oxopentanoate | cytosol | 2.6.1.48 | - | -
glutarate-semialdehyde:NAD+ oxidoreductase | H2O + NAD+ + 5-Oxopentanoate <=> Glutarate + 2 H+ + NADH | cytosol | 1.2.1.20 | - | -
glutaryl-CoA synthetase | ATP + CoA + Glutarate => ADP + glutaryl-CoA(5-) + phosphate | cytosol | 6.2.1.6 | - | -
N-acetyl-L,L-diaminopimelate deacetylase | H2O + N6-Acetyl-LL-2,6-diaminoheptanedioate <=> LL-2,6-Diaminoheptanedioate + Acetate | cytosol | 3.5.1.47 | 1005503.3.4646_17.peg | -
diaminopimelate epimerase | LL-2,6-Diaminoheptanedioate <=> meso-2,6-Diaminoheptanedioate | cytosol | 5.1.1.7 | ECPA32_RS02850 | -
diaminopimelate decarboxylase | meso-2,6-Diaminoheptanedioate + H+ => CO2 + L-lysine | cytosol | 4.1.1.20 | 1005503.3.2879_21.peg | -
Lysine 2,3-aminomutase (EC 5.4.3.2) | L-lysine <=> (3S)-3,6-Diaminohexanoate | cytosol | 5.4.3.2 | ECPA32_RS01175 | -
lysine decarboxylase | H+ + L-lysine => 1,5-Diaminopentane + CO2 | cytosol | 4.1.1.18 | ECPA32_RS01250 or ECPA32_RS23430 | -
Cadaverine aminotranferase | 1,5-Diaminopentane + 2-Oxoglutarate => L-glutamate + H2O + H+ + Piperideine | cytosol | - | - | -
Piperideine dehydrogenase | 2 H2O + NAD+ + Piperideine => 5-Aminopentanoate + H+ + NADH | cytosol | 1.5.1 | - | -
succinyl-diaminopimelate desuccinylase | H2O + N-Succinyl-LL-2,6-diaminoheptanedioate => LL-2,6-Diaminoheptanedioate + Succinate | cytosol | 3.5.1.18 | 1005503.3.3235.peg | -

Subsystem: Lysine metabolism